Reactions with no subsystem in an organism or community that the file does not name
Subsystem of Model Exported from COBRA Toolbox (jensenlab/BacterAI), a genome-scale metabolic model of an organism or community that the file does not name. It holds 37 reactions and 46 genes.

reaction | equation | compartment | EC | gene rule | PMID
R11074 | H+ + L-Malate | (S)-Malate → CO2 + L-Lactate | cytosol | 4.1.1.101 | SMU_137 | -
R04238 | H2O + L-Asparaginyl-tRNA(Asn) → H+ + L-Asparagine + tRNA(Asn) | cytosol | 3.1.1.29 | SMU_07 | -
bio00001 | 33.129 H2O + 28.329 ATP + 0.0002 NAD + 0.0002 NADP + 0.0002 CoA + 1e-05 FAD + 1e-05 Pyridoxal phosphate + 1e-05 S-Adenosyl-L-methionine + 0.155 L-Glutamate + 0.758 UDP-glucose + 0.152 Glycine + 0.181 L-Alanine + 0.293 UDP-N-acetylglucosamine + 4.918 GTP + 0.18 L-Lysine + 0.137 L-Aspartate + 0.129 UDP-galactose + 1e-05 FMN + 0.095 L-Arginine + 0.047 CTP + 0.099 L-Glutamine + 0.153 L-Serine + 1e-05 Thiamine diphosphate + 0.051 L-Methionine + 0.087 UTP + 0.021 L-Tryptophan + 0.116 L-Phenylalanine + 0.094 L-Tyrosine + 0.014 L-Cysteine + 1e-05 Tetrahydrofolate + 0.246 L-Leucine + 0.019 dATP + 0.158 D-Alanine + 0.048 L-Histidine + 0.077 L-Proline + 0.118 L-Asparagine + 0.16 L-Valine + 0.136 L-Threonine + 0.0002 Chorismate + 0.011 dGTP + 1e-05 Mg + 0.00079 Phosphatidylglycerol + 0.188 L-Isoleucine + 0.011 dCTP + 0.019 TTP + 1e-05 Pyridoxine phosphate + 1e-05 Pyridoxamine phosphate + 0.009 dTDPglucose + 0.017 UDP-N-acetyl-D-mannosamine + 0.008 N-Formylmethionyl-tRNA + 0.172 dTDP-rhamnose + 1e-05 Tetrahydropteroyltri-L-glutamate + 0.0002 Bactoprenyl diphosphate + 0.146 Lys-type peptidoglycan + 1.8e-05 Cardiolipin + 0.00013 Glycerophosphoglycoglycerolipid → 28.242 ADP + 33.1 Phosphate + 0.3401 PPi + 4.86 GDP + 33.1 H+ | cytosol | - | - | -
ATP:D-fructose 6-phosphotransferase | ATP + D-Fructose → ADP + H+ + D-fructose-6-phosphate | cytosol | 2.7.1.4 | SMU_1840 | -
D-Mannose-6-phosphate ketol-isomerase | D-mannose-6-phosphate ⇌ D-fructose-6-phosphate | cytosol | 5.3.1.8 | SMU_1839 | -
D-Mannitol-1-phosphate:NAD+ 5-oxidoreductase | NAD + D-mannitol-1-phosphate ⇌ NADH + H+ + D-fructose-6-phosphate | cytosol | 1.1.1.17 | SMU_1182 | -
D-Glucose-6-phosphate ketol-isomerase | D-fructose-6-phosphate ⇌ D-glucose-6-phosphate | cytosol | 5.3.1.9 | SMU_307 | -
6-Phospho-beta-D-glucosyl-(1,4)-D-gluxose glucohydrolase | H2O + cellobiose 6-phoshate → D-Glucose + D-glucose-6-phosphate | cytosol | 3.2.1.86 | SMU_1102 or SMU_1601 or SMU_985 | -
L-Histidinol:NAD+ oxidoreductase | H2O + 2 NAD + L-Histidinol ⇌ 2 NADH + 3 H+ + L-Histidine | cytosol | 1.1.1.23 | SMU_1270 | -
3-isopropylmalate dehydratase | 2-Isopropylmalate ⇌ 3-Isopropylmalate | cytosol | 4.2.1.33 | SMU_1381 and SMU_1382 | -
udcpp hydrolysis | H2O + Undecaprenylphosphate → Phosphate + Undecaprenol | cytosol | - | - | -
R11309 | H2O + Dextran(n=3) → D-Glucose + Dextran(n=2) | cytosol | 3.2.1.70, 3.2.1.11 | SMU_883 or SMU_2042 | -
R11262 | H2O + Maltodextrin → 2 Maltose | cytosol | 3.2.1.1 | SMU_1590 | -
CTP:pyruvate O2-phosphotransferase | Phosphoenolpyruvate + H+ + CDP → Pyruvate + CTP | cytosol | 2.7.1.40 | SMU_1190 | -
R11636 | Formate + CTP + H+ → H2O + CO2 + dCTP | cytosol | 1.1.98.6 | SMU_2074 | -
UTP:pyruvate O2-phosphotransferase | UDP + Phosphoenolpyruvate + H+ → Pyruvate + UTP | cytosol | 2.7.1.40 | SMU_1190 | -
R11635 | Formate + UTP + H+ → H2O + CO2 + dUTP | cytosol | 1.1.98.6 | SMU_2074 | -
R11633 | GTP + Formate + H+ → H2O + CO2 + dGTP | cytosol | 1.1.98.6 | SMU_2074 | -
R11634 | ATP + Formate + H+ → H2O + CO2 + dATP | cytosol | 1.1.98.6 | SMU_2074 | -
Phosphoenolpyruvate:protein-L-histidine N-pros-phosphotransferase | Phosphoenolpyruvate + Protein histidine → Pyruvate + Protein N-pros-phosphohistidine | cytosol | 2.7.3.9 | SMU_675 and SMU_674 and SMU_754 | -
PG(lys type) | Undecaprenyl-diphospho-N-acetylmuramoyl-(N-acetylglucosamine)-L-alanyl-gamma-D-glutamyl-L-lysyl-(L-alanyl-L-alanyl)-D-alanyl-D-alanine → Bactoprenyl diphosphate + Lys-type peptidoglycan | cytosol | - | (SMU_1949 or SMU_1991 or SMU_467) and (SMU_253 or SMU_75) and (SMU_455 or SMU_597) | -
Carbamoyl-phosphate:putrescine carbamoyltransferase | Phosphate + H+ + N-Carbamoylputrescine ⇌ Putrescine + Carbamoylphosphate | cytosol | 2.1.3.6 | SMU_262 | -
Adenosine 3',5'-bisphosphate 3'(2')-phosphohydrolase | H2O + Adenosine 3-5-bisphosphate → Phosphate + AMP | cytosol | 3.1.3.7 | SMU_1297 | -
Citrate oxaloacetate-lyase ((pro-3S)-CH2COO- -->acetate) | Citrate → Acetate + Oxaloacetate | cytosol | - | SMU_1021 and SMU_1020 | -
Ferredoxin:NADP+ oxidoreductase | NADPH + Oxidized ferredoxin → NADP + H+ + Reduced ferredoxin | cytosol | 1.18.1.2 | SMU_869 | -
NADH:oxygen oxidoreductase | NADH + Oxygen + H+ → NAD + Hydrogen peroxide | cytosol | 1.6.3.3 | SMU_765 | -
rxn13771 | 2 NADH + Oxygen + 2 H+ → 2 H2O + 2 NAD | cytosol | 1.6.3.4 | SMU_1117 | -
FA acyl-ACP | 0.075 Stearoyl-[acyl-carrier protein] + 0.184 Myristoyl-ACP + 0.064 (2E)-Hexadecenoyl-[acp] + 0.535 hexadecanoyl-acp + 0.143 (2E)-Octadecenoyl-[acp] → Acyl-ACP | cytosol | - | - | -
R12240 | Phosphate + H+ + Acyl-ACP ⇌ Acyl-carrier protein + Acyl phosphate | cytosol | 2.3.1.274 | SMU_26 | -
R12241 | Glycerol-3-phosphate + Acyl phosphate → Phosphate + H+ + 1-Acyl-sn-glycerol 3-phosphate | cytosol | 2.3.1.275 | SMU_1211 | -
acyl-ACP:1-acyl-sn-glycerol-3-phosphate 2-O-acyltransferase | H+ + Acyl-ACP + 1-Acyl-sn-glycerol 3-phosphate → Acyl-carrier protein + 1,2-diacyl-sn-glycerol 3-phosphate | cytosol | 2.3.1.51 | SMU_624 | -
ACP_sink | apo-ACP ⇌ | cytosol | - | SMU_1743 or SMU_27 | -
fdxox_sink | Oxidized ferredoxin ⇌ | cytosol | - | SMU_694c | -
trdrd_sink | Reduced thioredoxin ⇌ | cytosol | - | SMU_1169c or SMU_1869 or SMU_1971c | -
UDP-glucose:1,2-diacyl-3-O-(alpha-D-glucopyranosyl)-sn-glycerol | UDP-glucose + 1,2-Diacyl-3-O-(alpha-D-glucopyranosyl)-sn-glycerol → UDP + alpha-Kojibiosyldiacylglycerol | cytosol | 2.4.1.208 | SMU_1589c | -
R10849 | Phosphatidylglycerol + alpha-Kojibiosyldiacylglycerol ⇌ 1,2-Diacyl-sn-glycerol + Glycerophosphoglycoglycerolipid | cytosol | 2.7.8.20 | SMU_775c | -
R10850 | UDP-glucose + 1,2-Diacyl-sn-glycerol → UDP + 1,2-Diacyl-3-O-(alpha-D-glucopyranosyl)-sn-glycerol | cytosol | 2.4.1.337 | SMU_1588c | -

Genes: SMU_137, SMU_07, SMU_1840, SMU_1839, SMU_1102, SMU_1601, SMU_985, SMU_1270, SMU_1381, SMU_1382, SMU_883, SMU_2042, SMU_1589c, SMU_1182, SMU_307, SMU_1590, SMU_26, SMU_1211, SMU_624, SMU_1588c, SMU_775c, SMU_1190, SMU_2074, SMU_675, SMU_674, SMU_754, SMU_1949, SMU_1991, SMU_467, SMU_253, SMU_75, SMU_455, SMU_597, SMU_262, SMU_1297, SMU_1021, SMU_1020, SMU_869, SMU_765, SMU_1117, SMU_1743, SMU_27, SMU_694c, SMU_1169c, SMU_1869, SMU_1971c